Omega-6 fatty acid metabolism in Homo sapiens (part 2 of 2)
Subsystem of ecModel_batch (SysBioChalmers/EnzymeConstrained_humanModels), a genome-scale metabolic model of Homo sapiens. It holds 193 reactions and 41 genes.

reaction | equation | compartment | EC | gene rule | PMID
arm_HMR_2428: (arm) | (3S)-hydroxy-eicosa-cis,cis-11,14-dienoyl-CoA => pmet_HMR_2428 | cytosol | - | HACD3 or HIGD2A or HACD1 or HACD4 or HACD2 | -
HMR_2428No1: (No1) | 6.6138e-11 prot_Q9P035 [extracellular] + pmet_HMR_2428 [cytosol] => H2O [cytosol] + trans,cis,cis-2,11,14-eicosatrienoyl-CoA [cytosol] | several | - | HACD3 | -
arm_HMR_2430: (arm) | H+ + NADPH + trans,cis,cis-2,11,14-eicosatrienoyl-CoA => pmet_HMR_2430 | cytosol | - | TECR or TECRL | -
HMR_2430No1: (No1) | 0.0016244 prot_Q9NZ01 [extracellular] + pmet_HMR_2430 [cytosol] => (11Z,14Z)-eicosadienoyl-CoA [cytosol] + NADP+ [cytosol] | several | - | TECR | -
arm_HMR_2433: (arm) | (11Z,14Z)-eicosadienoyl-CoA + H+ + malonyl-CoA => pmet_HMR_2433 | cytosol | - | ELOVL5 or ELOVL1 or ELOVL4 or ELOVL3 or ELOVL7 or ELOVL6 or ELOVL2 | -
HMR_2433No1: (No1) | 0.00010288 prot_Q9NYP7 [extracellular] + pmet_HMR_2433 [cytosol] => 3-oxodocasa-cis,cis-13,16-dienoyl-CoA [cytosol] + CO2 [cytosol] + CoA [cytosol] | several | - | ELOVL5 | -
HMR_2434No1: (No1) | 3-oxodocasa-cis,cis-13,16-dienoyl-CoA [cytosol] + H+ [cytosol] + NADPH [cytosol] + 4.7893e-05 prot_Q53GQ0 [extracellular] => (3S)-hydroxy-docasa-cis,cis-13,16-dienoyl-CoA [cytosol] + NADP+ [cytosol] | several | - | HSD17B12 | -
arm_HMR_2435: (arm) | (3S)-hydroxy-docasa-cis,cis-13,16-dienoyl-CoA => pmet_HMR_2435 | cytosol | - | HACD3 or HIGD2A or HACD1 or HACD4 or HACD2 | -
HMR_2435No1: (No1) | 6.6138e-11 prot_Q9P035 [extracellular] + pmet_HMR_2435 [cytosol] => H2O [cytosol] + trans,cis,cis-2,13,16-docasatrienoyl-CoA [cytosol] | several | - | HACD3 | -
arm_HMR_2436: (arm) | H+ + NADPH + trans,cis,cis-2,13,16-docasatrienoyl-CoA => pmet_HMR_2436 | cytosol | - | TECR or TECRL | -
HMR_2436No1: (No1) | 0.0016244 prot_Q9NZ01 [extracellular] + pmet_HMR_2436 [cytosol] => (13Z,16Z)-docosadienoyl-CoA [cytosol] + NADP+ [cytosol] | several | - | TECR | -
HMR_2436No2: (No2) | 0.0016244 prot_Q5HYJ1 [extracellular] + pmet_HMR_2436 [cytosol] => (13Z,16Z)-docosadienoyl-CoA [cytosol] + NADP+ [cytosol] | several | - | TECRL | -
HMR_2435No2: (No2) | 6.6138e-11 prot_Q9BW72 [extracellular] + pmet_HMR_2435 [cytosol] => H2O [cytosol] + trans,cis,cis-2,13,16-docasatrienoyl-CoA [cytosol] | several | - | HIGD2A | -
HMR_2435No3: (No3) | 6.6138e-11 prot_B0YJ81 [extracellular] + pmet_HMR_2435 [cytosol] => H2O [cytosol] + trans,cis,cis-2,13,16-docasatrienoyl-CoA [cytosol] | several | - | HACD1 | -
HMR_2435No4: (No4) | 6.6138e-11 prot_Q5VWC8 [extracellular] + pmet_HMR_2435 [cytosol] => H2O [cytosol] + trans,cis,cis-2,13,16-docasatrienoyl-CoA [cytosol] | several | - | HACD4 | -
HMR_2435No5: (No5) | 6.6138e-11 prot_Q6Y1H2 [extracellular] + pmet_HMR_2435 [cytosol] => H2O [cytosol] + trans,cis,cis-2,13,16-docasatrienoyl-CoA [cytosol] | several | - | HACD2 | -
HMR_2433No2: (No2) | 0.00010288 prot_Q9BW60 [extracellular] + pmet_HMR_2433 [cytosol] => 3-oxodocasa-cis,cis-13,16-dienoyl-CoA [cytosol] + CO2 [cytosol] + CoA [cytosol] | several | - | ELOVL1 | -
HMR_2433No3: (No3) | 0.00010288 prot_Q9GZR5 [extracellular] + pmet_HMR_2433 [cytosol] => 3-oxodocasa-cis,cis-13,16-dienoyl-CoA [cytosol] + CO2 [cytosol] + CoA [cytosol] | several | - | ELOVL4 | -
HMR_2433No4: (No4) | 0.00010288 prot_Q9HB03 [extracellular] + pmet_HMR_2433 [cytosol] => 3-oxodocasa-cis,cis-13,16-dienoyl-CoA [cytosol] + CO2 [cytosol] + CoA [cytosol] | several | - | ELOVL3 | -
HMR_2433No5: (No5) | 0.00010288 prot_A1L3X0 [extracellular] + pmet_HMR_2433 [cytosol] => 3-oxodocasa-cis,cis-13,16-dienoyl-CoA [cytosol] + CO2 [cytosol] + CoA [cytosol] | several | - | ELOVL7 | -
HMR_2433No6: (No6) | 0.00010288 prot_Q9H5J4 [extracellular] + pmet_HMR_2433 [cytosol] => 3-oxodocasa-cis,cis-13,16-dienoyl-CoA [cytosol] + CO2 [cytosol] + CoA [cytosol] | several | - | ELOVL6 | -
HMR_2433No7: (No7) | 0.00010288 prot_Q9NXB9 [extracellular] + pmet_HMR_2433 [cytosol] => 3-oxodocasa-cis,cis-13,16-dienoyl-CoA [cytosol] + CO2 [cytosol] + CoA [cytosol] | several | - | ELOVL2 | -
HMR_2430No2: (No2) | 0.0016244 prot_Q5HYJ1 [extracellular] + pmet_HMR_2430 [cytosol] => (11Z,14Z)-eicosadienoyl-CoA [cytosol] + NADP+ [cytosol] | several | - | TECRL | -
HMR_2428No2: (No2) | 6.6138e-11 prot_Q9BW72 [extracellular] + pmet_HMR_2428 [cytosol] => H2O [cytosol] + trans,cis,cis-2,11,14-eicosatrienoyl-CoA [cytosol] | several | - | HIGD2A | -
HMR_2428No3: (No3) | 6.6138e-11 prot_B0YJ81 [extracellular] + pmet_HMR_2428 [cytosol] => H2O [cytosol] + trans,cis,cis-2,11,14-eicosatrienoyl-CoA [cytosol] | several | - | HACD1 | -
HMR_2428No4: (No4) | 6.6138e-11 prot_Q5VWC8 [extracellular] + pmet_HMR_2428 [cytosol] => H2O [cytosol] + trans,cis,cis-2,11,14-eicosatrienoyl-CoA [cytosol] | several | - | HACD4 | -
HMR_2428No5: (No5) | 6.6138e-11 prot_Q6Y1H2 [extracellular] + pmet_HMR_2428 [cytosol] => H2O [cytosol] + trans,cis,cis-2,11,14-eicosatrienoyl-CoA [cytosol] | several | - | HACD2 | -
HMR_2423No2: (No2) | 0.00010288 prot_Q9BW60 [extracellular] + pmet_HMR_2423 [cytosol] => 3-oxoeicosa-cis,cis-11,14-dienoyl-CoA [cytosol] + CO2 [cytosol] + CoA [cytosol] | several | - | ELOVL1 | -
HMR_2423No3: (No3) | 0.00010288 prot_Q9GZR5 [extracellular] + pmet_HMR_2423 [cytosol] => 3-oxoeicosa-cis,cis-11,14-dienoyl-CoA [cytosol] + CO2 [cytosol] + CoA [cytosol] | several | - | ELOVL4 | -
HMR_2423No4: (No4) | 0.00010288 prot_Q9HB03 [extracellular] + pmet_HMR_2423 [cytosol] => 3-oxoeicosa-cis,cis-11,14-dienoyl-CoA [cytosol] + CO2 [cytosol] + CoA [cytosol] | several | - | ELOVL3 | -
HMR_2423No5: (No5) | 0.00010288 prot_A1L3X0 [extracellular] + pmet_HMR_2423 [cytosol] => 3-oxoeicosa-cis,cis-11,14-dienoyl-CoA [cytosol] + CO2 [cytosol] + CoA [cytosol] | several | - | ELOVL7 | -
HMR_2423No6: (No6) | 0.00010288 prot_Q9H5J4 [extracellular] + pmet_HMR_2423 [cytosol] => 3-oxoeicosa-cis,cis-11,14-dienoyl-CoA [cytosol] + CO2 [cytosol] + CoA [cytosol] | several | - | ELOVL6 | -
HMR_2423No7: (No7) | 0.00010288 prot_Q9NXB9 [extracellular] + pmet_HMR_2423 [cytosol] => 3-oxoeicosa-cis,cis-11,14-dienoyl-CoA [cytosol] + CO2 [cytosol] + CoA [cytosol] | several | - | ELOVL2 | -
arm_HMR_3444: (arm) | arachidonyl-CoA + FAD => pmet_HMR_3444 | mitochondria | - | ACADVL or ACADL or ACADM or ACAD9 | -
HMR_3444No1: (No1) | 6.825e-06 prot_P49748 [extracellular] + pmet_HMR_3444 [mitochondria] => 2-trans-cis,cis,cis,cis-4,8,11,14-eicosapentaenoyl-CoA [mitochondria] + FADH2 [mitochondria] | several | - | ACADVL | -
arm_HMR_3445: (arm) | 2-trans-cis,cis,cis,cis-4,8,11,14-eicosapentaenoyl-CoA => pmet_HMR_3445 | mitochondria | - | ECI1 or ECI2 | -
HMR_3445No1: (No1) | 1.0175e-05 prot_P42126 [extracellular] + pmet_HMR_3445 [mitochondria] => trans-3-cis-5,8,11,14-eicosapentaenoyl-CoA [mitochondria] | several | - | ECI1 | -
HMR_3445No2: (No2) | 1.0175e-05 prot_O75521 [extracellular] + pmet_HMR_3445 [mitochondria] => trans-3-cis-5,8,11,14-eicosapentaenoyl-CoA [mitochondria] | several | - | ECI2 | -
arm_HMR_3446: (arm) | 2-trans-cis,cis,cis,cis-4,8,11,14-eicosapentaenoyl-CoA + H+ + NADPH => pmet_HMR_3446 | mitochondria | - | DECR1 or DECR2 or ENSG00000274296 | -
HMR_3446No1: (No1) | pmet_HMR_3446 [mitochondria] + 2.924e-05 prot_Q16698 [extracellular] => NADP+ [mitochondria] + trans-3-cis-8,11,14-eicosatetraenoyl-CoA [mitochondria] | several | - | DECR1 | -
arm_HMR_3447: (arm) | trans-3-cis-8,11,14-eicosatetraenoyl-CoA => pmet_HMR_3447 | mitochondria | - | ECH1 or ECI1 or ECI2 or ENSG00000282853 | -
HMR_3447No1: (No1) | pmet_HMR_3447 [mitochondria] + 5.6805e-08 prot_Q13011 [extracellular] => trans-2-cis,cis,cis-8,11,14-eicosatetraenoyl-CoA [mitochondria] | several | - | ECH1 | -
HMR_3449No1: (No1) | H2O [mitochondria] + trans-2-cis,cis,cis-8,11,14-eicosatetraenoyl-CoA [mitochondria] + 4.9017e-08 prot_P30084 [extracellular] + 4.9017e-08 prot_P40939 [extracellular] + 4.9017e-08 prot_Q08426 [extracellular] => 3(S)-hydroxy-dihomo-gamma-linolenoyl-CoA [mitochondria] | several | - | HADHA and EHHADH and ECHS1 | -
HMR_3450No1: (No1) | 3(S)-hydroxy-dihomo-gamma-linolenoyl-CoA [mitochondria] + NAD+ [mitochondria] + 1.5288e-07 prot_P40939 [extracellular] + 1.5288e-07 prot_Q16836 [extracellular] + 1.5288e-07 prot_Q99714 [extracellular] => 3-oxo-dihomo-gamma-linolenoyl-CoA [mitochondria] + H+ [mitochondria] + NADH [mitochondria] | several | - | HSD17B10 and HADHA and HADH | -
HMR_3451: Acetyl Coenzyme A C-Acyltransferase | 3-oxo-dihomo-gamma-linolenoyl-CoA + CoA => acetyl-CoA + gamma-linolenoyl-CoA | mitochondria | 2.3.1.16, 1.1.1.211 | HADHA and HADHB and ACAA2 | - Closed in the default model.
HMR_3455No1: (No1) | (4Z,7Z,10Z)-hexadecatrienoyl-CoA [mitochondria] + acetyl-CoA [mitochondria] + 0.00019841 prot_P40939 [extracellular] + 0.00019841 prot_P42765 [extracellular] + 0.00019841 prot_P55084 [extracellular] => 3-oxo-(6Z,9Z,12Z)-octadecatrienoyl-CoA [mitochondria] + CoA [mitochondria] | several | - | HADHA and HADHB and ACAA2 | -
HMR_3454_REVNo1: (reversible) (No1) | 3-oxo-(6Z,9Z,12Z)-octadecatrienoyl-CoA [mitochondria] + H+ [mitochondria] + NADH [mitochondria] + 5.4466e-07 prot_P40939 [extracellular] + 5.4466e-07 prot_Q16836 [extracellular] + 5.4466e-07 prot_Q99714 [extracellular] => 3(S)-hydroxy-(6Z,9Z,12Z)-octadecatrienoyl-CoA [mitochondria] + NAD+ [mitochondria] | several | - | HSD17B10 and HADHA and HADH | -
HMR_3454No1: (No1) | 3(S)-hydroxy-(6Z,9Z,12Z)-octadecatrienoyl-CoA [mitochondria] + NAD+ [mitochondria] + 1.5288e-07 prot_P40939 [extracellular] + 1.5288e-07 prot_Q16836 [extracellular] + 1.5288e-07 prot_Q99714 [extracellular] => 3-oxo-(6Z,9Z,12Z)-octadecatrienoyl-CoA [mitochondria] + H+ [mitochondria] + NADH [mitochondria] | several | - | HSD17B10 and HADHA and HADH | -
HMR_3455_REVNo1: (reversible) (No1) | 3-oxo-(6Z,9Z,12Z)-octadecatrienoyl-CoA [mitochondria] + CoA [mitochondria] + 1.8769e-05 prot_P40939 [extracellular] + 1.8769e-05 prot_P42765 [extracellular] + 1.8769e-05 prot_P55084 [extracellular] => (4Z,7Z,10Z)-hexadecatrienoyl-CoA [mitochondria] + acetyl-CoA [mitochondria] | several | - | HADHA and HADHB and ACAA2 | -
arm_HMR_3456: (arm) | (4Z,7Z,10Z)-hexadecatrienoyl-CoA + O2 => pmet_HMR_3456 | mitochondria | - | ACADVL or ACADL or ACADM or ACAD9 | -
HMR_3456No1: (No1) | 6.825e-06 prot_P49748 [extracellular] + pmet_HMR_3456 [mitochondria] => (2E,4Z,7Z,10Z)-hexadecatetraenoyl-CoA [mitochondria] + H2O2 [mitochondria] | several | - | ACADVL | -
arm_HMR_3457: (arm) | (2E,4Z,7Z,10Z)-hexadecatetraenoyl-CoA + H+ + NADPH => pmet_HMR_3457 | mitochondria | - | DECR1 or DECR2 or ENSG00000274296 | -
HMR_3457No1: (No1) | 2.924e-05 prot_Q16698 [extracellular] + pmet_HMR_3457 [mitochondria] => (3Z,7Z,10Z)-hexadecatrienoyl-CoA [mitochondria] + NADP+ [mitochondria] | several | - | DECR1 | -
arm_HMR_3458: (arm) | (3Z,7Z,10Z)-hexadecatrienoyl-CoA => pmet_HMR_3458 | mitochondria | - | ECI1 or ECI2 | -
HMR_3458No1: (No1) | 1.0175e-05 prot_P42126 [extracellular] + pmet_HMR_3458 [mitochondria] => trans,cis,cis-2,7,10-hexadecatrienoyl-CoA [mitochondria] | several | - | ECI1 | -
HMR_3458No2: (No2) | 1.0175e-05 prot_O75521 [extracellular] + pmet_HMR_3458 [mitochondria] => trans,cis,cis-2,7,10-hexadecatrienoyl-CoA [mitochondria] | several | - | ECI2 | -
arm_HMR_3457_REV: (reversible) (arm) | (3Z,7Z,10Z)-hexadecatrienoyl-CoA + NADP+ => pmet_HMR_3457_REV | mitochondria | - | DECR1 or DECR2 or ENSG00000274296 | -
HMR_3457_REVNo1: (reversible) (No1) | 6.4094e-05 prot_Q16698 [extracellular] + pmet_HMR_3457_REV [mitochondria] => (2E,4Z,7Z,10Z)-hexadecatetraenoyl-CoA [mitochondria] + H+ [mitochondria] + NADPH [mitochondria] | several | - | DECR1 | -
HMR_3457_REVNo2: (reversible) (No2) | 6.4094e-05 prot_Q9NUI1 [extracellular] + pmet_HMR_3457_REV [mitochondria] => (2E,4Z,7Z,10Z)-hexadecatetraenoyl-CoA [mitochondria] + H+ [mitochondria] + NADPH [mitochondria] | several | - | DECR2 | -
HMR_3457No2: (No2) | 2.924e-05 prot_Q9NUI1 [extracellular] + pmet_HMR_3457 [mitochondria] => (3Z,7Z,10Z)-hexadecatrienoyl-CoA [mitochondria] + NADP+ [mitochondria] | several | - | DECR2 | -
HMR_3456No2: (No2) | 0.00012346 prot_P28330 [extracellular] + pmet_HMR_3456 [mitochondria] => (2E,4Z,7Z,10Z)-hexadecatetraenoyl-CoA [mitochondria] + H2O2 [mitochondria] | several | - | ACADL | -
HMR_3456No3: (No3) | 1.4468e-05 prot_P11310 [extracellular] + pmet_HMR_3456 [mitochondria] => (2E,4Z,7Z,10Z)-hexadecatetraenoyl-CoA [mitochondria] + H2O2 [mitochondria] | several | - | ACADM | -
HMR_3456No4: (No4) | 2.8637e-08 prot_Q9H845 [extracellular] + pmet_HMR_3456 [mitochondria] => (2E,4Z,7Z,10Z)-hexadecatetraenoyl-CoA [mitochondria] + H2O2 [mitochondria] | several | - | ACAD9 | -
arm_HMR_3452: (arm) | FAD + gamma-linolenoyl-CoA => pmet_HMR_3452 | mitochondria | - | ACADVL or ACADL or ACADM or ACAD9 | -
HMR_3452No1: (No1) | 6.825e-06 prot_P49748 [extracellular] + pmet_HMR_3452 [mitochondria] => (2E,6Z,9Z,12Z)-octadecatetraenoyl-CoA [mitochondria] + FADH2 [mitochondria] | several | - | ACADVL | -
HMR_3453No1: (No1) | (2E,6Z,9Z,12Z)-octadecatetraenoyl-CoA [mitochondria] + H2O [mitochondria] + 4.9017e-08 prot_P30084 [extracellular] + 4.9017e-08 prot_P40939 [extracellular] + 4.9017e-08 prot_Q08426 [extracellular] => 3(S)-hydroxy-(6Z,9Z,12Z)-octadecatrienoyl-CoA [mitochondria] | several | - | HADHA and EHHADH and ECHS1 | -
HMR_3452No2: (No2) | 0.00012346 prot_P28330 [extracellular] + pmet_HMR_3452 [mitochondria] => (2E,6Z,9Z,12Z)-octadecatetraenoyl-CoA [mitochondria] + FADH2 [mitochondria] | several | - | ACADL | -
HMR_3452No3: (No3) | 1.4468e-05 prot_P11310 [extracellular] + pmet_HMR_3452 [mitochondria] => (2E,6Z,9Z,12Z)-octadecatetraenoyl-CoA [mitochondria] + FADH2 [mitochondria] | several | - | ACADM | -
HMR_3452No4: (No4) | 2.8637e-08 prot_Q9H845 [extracellular] + pmet_HMR_3452 [mitochondria] => (2E,6Z,9Z,12Z)-octadecatetraenoyl-CoA [mitochondria] + FADH2 [mitochondria] | several | - | ACAD9 | -
HMR_3447No2: (No2) | 1.0175e-05 prot_P42126 [extracellular] + pmet_HMR_3447 [mitochondria] => trans-2-cis,cis,cis-8,11,14-eicosatetraenoyl-CoA [mitochondria] | several | - | ECI1 | -
HMR_3447No3: (No3) | 1.0175e-05 prot_O75521 [extracellular] + pmet_HMR_3447 [mitochondria] => trans-2-cis,cis,cis-8,11,14-eicosatetraenoyl-CoA [mitochondria] | several | - | ECI2 | -
HMR_3446No2: (No2) | pmet_HMR_3446 [mitochondria] + 2.924e-05 prot_Q9NUI1 [extracellular] => NADP+ [mitochondria] + trans-3-cis-8,11,14-eicosatetraenoyl-CoA [mitochondria] | several | - | DECR2 | -
HMR_3444No2: (No2) | pmet_HMR_3444 [mitochondria] + 0.00012346 prot_P28330 [extracellular] => 2-trans-cis,cis,cis,cis-4,8,11,14-eicosapentaenoyl-CoA [mitochondria] + FADH2 [mitochondria] | several | - | ACADL | -
HMR_3444No3: (No3) | 1.4468e-05 prot_P11310 [extracellular] + pmet_HMR_3444 [mitochondria] => 2-trans-cis,cis,cis,cis-4,8,11,14-eicosapentaenoyl-CoA [mitochondria] + FADH2 [mitochondria] | several | - | ACADM | -
HMR_3444No4: (No4) | 2.8637e-08 prot_Q9H845 [extracellular] + pmet_HMR_3444 [mitochondria] => 2-trans-cis,cis,cis,cis-4,8,11,14-eicosapentaenoyl-CoA [mitochondria] + FADH2 [mitochondria] | several | - | ACAD9 | -
arm_HMR_3448: (arm) | dihomo-gamma-linolenoyl-CoA + FAD => pmet_HMR_3448 | mitochondria | - | ACADVL or ACADL or ACADM or ACAD9 | -
HMR_3448No1: (No1) | 6.825e-06 prot_P49748 [extracellular] + pmet_HMR_3448 [mitochondria] => FADH2 [mitochondria] + trans-2-cis,cis,cis-8,11,14-eicosatetraenoyl-CoA [mitochondria] | several | - | ACADVL | -
HMR_3448No2: (No2) | 0.00012346 prot_P28330 [extracellular] + pmet_HMR_3448 [mitochondria] => FADH2 [mitochondria] + trans-2-cis,cis,cis-8,11,14-eicosatetraenoyl-CoA [mitochondria] | several | - | ACADL | -
HMR_3448No3: (No3) | 1.4468e-05 prot_P11310 [extracellular] + pmet_HMR_3448 [mitochondria] => FADH2 [mitochondria] + trans-2-cis,cis,cis-8,11,14-eicosatetraenoyl-CoA [mitochondria] | several | - | ACADM | -
HMR_3448No4: (No4) | 2.8637e-08 prot_Q9H845 [extracellular] + pmet_HMR_3448 [mitochondria] => FADH2 [mitochondria] + trans-2-cis,cis,cis-8,11,14-eicosatetraenoyl-CoA [mitochondria] | several | - | ACAD9 | -
arm_HMR_3459: (arm) | arachidonyl-CoA + O2 => pmet_HMR_3459 | peroxisome | - | ACOX3 or ACOX1 | -
HMR_3459No1: (No1) | 12.8601 prot_O15254 [extracellular] + pmet_HMR_3459 [peroxisome] => 2-trans-cis,cis,cis,cis-4,8,11,14-eicosapentaenoyl-CoA [peroxisome] + H2O2 [peroxisome] | several | - | ACOX3 | -
HMR_3460No1: (No1) | 2-trans-cis,cis,cis,cis-4,8,11,14-eicosapentaenoyl-CoA [peroxisome] + 1.5288e-07 prot_P40939 [extracellular] + 1.5288e-07 prot_Q08426 [extracellular] + 1.5288e-07 prot_O75521 [extracellular] + 1.5288e-07 prot_P42126 [extracellular] => trans-3-cis-5,8,11,14-eicosapentaenoyl-CoA [peroxisome] | several | - | HADHA and EHHADH and ECI1 and ECI2 | -
arm_HMR_3461: (arm) | 2-trans-cis,cis,cis,cis-4,8,11,14-eicosapentaenoyl-CoA + H+ + NADPH => pmet_HMR_3461 | peroxisome | - | DECR1 or DECR2 or ENSG00000274296 | -
HMR_3461No1: (No1) | 2.924e-05 prot_Q16698 [extracellular] + pmet_HMR_3461 [peroxisome] => NADP+ [peroxisome] + trans-3-cis-8,11,14-eicosatetraenoyl-CoA [peroxisome] | several | - | DECR1 | -
HMR_3462No1: (No1) | trans-3-cis-8,11,14-eicosatetraenoyl-CoA [peroxisome] + 1.5288e-07 prot_P40939 [extracellular] + 1.5288e-07 prot_Q08426 [extracellular] + 1.5288e-07 prot_O75521 [extracellular] + 1.5288e-07 prot_P42126 [extracellular] => trans-2-cis,cis,cis-8,11,14-eicosatetraenoyl-CoA [peroxisome] | several | - | HADHA and EHHADH and ECI1 and ECI2 | -
HMR_3463No1: (No1) | H2O [peroxisome] + trans-2-cis,cis,cis-8,11,14-eicosatetraenoyl-CoA [peroxisome] + 1.5288e-07 prot_P40939 [extracellular] + 1.5288e-07 prot_Q08426 [extracellular] + 1.5288e-07 prot_O75521 [extracellular] + 1.5288e-07 prot_P42126 [extracellular] => 3(S)-hydroxy-dihomo-gamma-linolenoyl-CoA [peroxisome] | several | - | HADHA and EHHADH and ECI1 and ECI2 | -
HMR_3464No1: (No1) | 3(S)-hydroxy-dihomo-gamma-linolenoyl-CoA [peroxisome] + NAD+ [peroxisome] + 1.5288e-07 prot_Q08426 [extracellular] + 1.5288e-07 prot_P09110 [extracellular] + 1.5288e-07 prot_P51659 [extracellular] => 3-oxo-dihomo-gamma-linolenoyl-CoA [peroxisome] + H+ [peroxisome] + NADH [peroxisome] | several | - | ACAA1 and EHHADH and HSD17B4 | -
HMR_3465 | 3-oxo-dihomo-gamma-linolenoyl-CoA + CoA => acetyl-CoA + gamma-linolenoyl-CoA | peroxisome | 2.3.1.16 | ACAA1 and MYO5B | - Closed in the default model.
arm_HMR_3466: (arm) | gamma-linolenoyl-CoA + O2 => pmet_HMR_3466 | peroxisome | - | ACOX3 or ACOX1 | -
HMR_3466No1: (No1) | 12.8601 prot_O15254 [extracellular] + pmet_HMR_3466 [peroxisome] => (2E,6Z,9Z,12Z)-octadecatetraenoyl-CoA [peroxisome] + H2O2 [peroxisome] | several | - | ACOX3 | -
HMR_3467No1: (No1) | (2E,6Z,9Z,12Z)-octadecatetraenoyl-CoA [peroxisome] + H2O [peroxisome] + 1.5288e-07 prot_P40939 [extracellular] + 1.5288e-07 prot_Q08426 [extracellular] + 1.5288e-07 prot_O75521 [extracellular] + 1.5288e-07 prot_P42126 [extracellular] => 3(S)-hydroxy-(6Z,9Z,12Z)-octadecatrienoyl-CoA [peroxisome] | several | - | HADHA and EHHADH and ECI1 and ECI2 | -
HMR_3466No2: (No2) | 12.8601 prot_Q15067 [extracellular] + pmet_HMR_3466 [peroxisome] => (2E,6Z,9Z,12Z)-octadecatetraenoyl-CoA [peroxisome] + H2O2 [peroxisome] | several | - | ACOX1 | -
HMR_3461No2: (No2) | 2.924e-05 prot_Q9NUI1 [extracellular] + pmet_HMR_3461 [peroxisome] => NADP+ [peroxisome] + trans-3-cis-8,11,14-eicosatetraenoyl-CoA [peroxisome] | several | - | DECR2 | -
HMR_3459No2: (No2) | 12.8601 prot_Q15067 [extracellular] + pmet_HMR_3459 [peroxisome] => 2-trans-cis,cis,cis,cis-4,8,11,14-eicosapentaenoyl-CoA [peroxisome] + H2O2 [peroxisome] | several | - | ACOX1 | -